1897032.0 (lanl/friendlyNets): Peptidoglycan biosynthesis
Organism: Firmicutes bacterium CAG:24053_14
6 reactions and 5 genes.
The model file names no subsystems; reactions are grouped by the subsystem or pathway that their identifiers have in BiGG, VMH, KEGG or MetaCyc, so a group may be only a fragment of its pathway.

1. UDP-N-acetylmuramoyl-L-alanyl-D-glutamyl-L-lysine:alanyl-D-alanine, EC 6.3.2.10
   Ala-Ala + UDP-N-acetylmuramoyl-L-alanyl-gamma-D-glutamyl-L-lysine + ATP → ADP + Phosphate + H+ + UDPMurAc(oyl-L-Ala-D-gamma-Glu-L-Lys-D-Ala-D-Ala)  (cytosol)
   Genes: OLA40456.1

2. UDPMurAc(oyl-L-Ala-D-gamma-Glu-L-Lys-D-Ala-D-Ala):undecaprenyl-phosphate phospho-N-acetylmuramoyl-pentapeptide-transferase, EC 2.7.8.13
   Undecaprenylphosphate + UDPMurAc(oyl-L-Ala-D-gamma-Glu-L-Lys-D-Ala-D-Ala) ⇌ MurAc(oyl-L-Ala-D-gamma-Glu-L-Lys-D-Ala-D-Ala)-diphospho- undecaprenol + UMP  (cytosol)
   Genes: OLA43338.1

3. UDP-N-acetylmuramoyl-L-alanyl-gamma-D-glutamyl-meso-2,6-diaminopimeloyl-D-alanyl-D-alanine:undecaprenyl-phosphate phospho-N-acetylmuramoyl-pentapeptide-transferase, EC 2.7.8.13
   UDP-N-acetylmuramoyl-L-alanyl-D-glutamyl-6-carboxy-L-lysyl-D-alanyl- D-alanine + Undecaprenylphosphate ⇌ UMP + Undecaprenyl-diphospho-N-acetylmuramoyl-L-alanyl-D-glutamyl-meso-2-6-diaminopimeloyl-D-alanyl-D-alanine  (cytosol)
   Genes: OLA43338.1

4. UDP-N-acetyl-D-glucosamine:undecaprenyl-diphospho-N-acetylmuramoyl-L-alanyl-gamma-D-glutamyl-meso-2,6-diaminopimeloyl-D-alanyl-D-alanine 4-beta-N-acetylglucosaminlytransferase, EC 2.4.1.227
   UDP-N-acetylglucosamine + Undecaprenyl-diphospho-N-acetylmuramoyl-L-alanyl-D-glutamyl-meso-2-6-diaminopimeloyl-D-alanyl-D-alanine ⇌ UDP + Undecaprenyl-diphospho-N-acetylmuramoyl--N-acetylglucosamine-L-ala-D-glu-meso-2-6-diaminopimeloyl-D-ala-D-ala  (cytosol)
   Genes: OLA43337.1

5. UDP-N-acetyl-D-glucosamine:N-acetyl-alpha-D-muramyl(oyl-L-Ala-gamma-D-Glu-L-Lys-D-Ala-D-Ala)-diphosphoundecaprenol 4-beta-N-acetylglucosaminlytransferase, EC 2.4.1.227
   UDP-N-acetylglucosamine + MurAc(oyl-L-Ala-D-gamma-Glu-L-Lys-D-Ala-D-Ala)-diphospho- undecaprenol ⇌ Undecaprenyl-diphospho-N-acetylmuramoyl-(N-acetylglucosamine)-L-alanyl-gamma-D-glutamyl-L-lysyl-D-alanyl-D-alanine + UDP  (cytosol)
   Genes: OLA43337.1

6. Undecaprenyl-diphosphate phosphohydrolase, EC 3.6.1.27
   H2O + Bactoprenyl diphosphate → Phosphate + 2 H+ + Undecaprenylphosphate  (cytosol)
   Genes: OLA42291.1 or OLA42382.1